Pathway: Terpenoid backbone biosynthesis - Halomonas sp. SH5A2
KEGG pathway hash00900
Organism: Halomonas sp. SH5A2 (Prokaryotes > Bacteria > other Gammaproteobacteria > Halomonas)
Genes are placed on KEGG's reference pathway by orthology. The organism may not use every step.
Class: Metabolism > Metabolism of terpenoids and polyketides

Terpenoids, also known as isoprenoids, are a large class of natural products consisting of isoprene (C5) units. There are two biosynthetic pathways, the mevalonate pathway and the non-mevalonate pathway or the MEP/DOXP pathway, for the terpenoid building blocks: isopentenyl diphosphate (IPP) and dimethylallyl diphosphate (DMAPP). The action of prenyltransferases then generates higher-order building blocks: geranyl diphosphate (GPP), farsenyl diphosphate (FPP), and geranylgeranyl diphosphate (GGPP), which are the precursors of monoterpenoids (C10), sesquiterpenoids (C15), and diterpenoids (C20), respectively. Condensation of these building blocks gives rise to the precursors of sterols (C30) and carotenoids (C40). The MEP/DOXP pathway is absent in higher animals and fungi, but in green plants the MEP/DOXP and mevalonate pathways co-exist in separate cellular compartments. The MEP/DOXP pathway, operating in the plastids, is responsible for the formation of essential oil monoterpenes and linalyl acetate, some sesquiterpenes, diterpenes, and carotenoids and phytol. The mevalonate pathway, operating in the cytosol, gives rise to triterpenes, sterols, and most sesquiterpenes.

C5 isoprenoid biosynthesis, non-mevalonate pathway (module M00096, partly present):
Step 1: D-Glyceraldehyde 3-phosphate + Pyruvate <=> 1-Deoxy-D-xylulose 5-phosphate. Pyruvate + D-Glyceraldehyde 3-phosphate <=> 1-Deoxy-D-xylulose 5-phosphate + CO2 (R05636, EC 2.2.1.7). Catalysed by 1-deoxy-D-xylulose-5-phosphate synthase: dxs (HXW73_16635).
Step 2: 1-Deoxy-D-xylulose 5-phosphate => 2-C-Methyl-D-erythritol 4-phosphate. 2-C-Methyl-D-erythritol 4-phosphate + NADP+ <=> 1-Deoxy-D-xylulose 5-phosphate + NADPH + H+ (R05688, EC 1.1.1.267). Catalysed by 1-deoxy-D-xylulose-5-phosphate reductoisomerase: HXW73_02495.
Step 3: 2-C-Methyl-D-erythritol 4-phosphate => 4-(Cytidine 5'-diphospho)-2-C-methyl-D-erythritol. 2-C-Methyl-D-erythritol 4-phosphate + CTP <=> 4-(Cytidine 5'-diphospho)-2-C-methyl-D-erythritol + Diphosphate (R05633, EC 2.7.7.60). Catalysed by 2-C-methyl-D-erythritol 4-phosphate cytidylyltransferase: ispD (HXW73_13485).
Step 4: 4-(Cytidine 5'-diphospho)-2-C-methyl-D-erythritol => 2-Phospho-4-(cytidine 5'-diphospho)-2-C-methyl-D-erythritol. 4-(Cytidine 5'-diphospho)-2-C-methyl-D-erythritol + ATP <=> 2-Phospho-4-(cytidine 5'-diphospho)-2-C-methyl-D-erythritol + ADP (R05634, EC 2.7.1.148). Catalysed by 4-diphosphocytidyl-2-C-methyl-D-erythritol kinase: ispE (HXW73_11630).
Step 5: 2-Phospho-4-(cytidine 5'-diphospho)-2-C-methyl-D-erythritol => 2-C-Methyl-D-erythritol 2,4-cyclodiphosphate. 2-Phospho-4-(cytidine 5'-diphospho)-2-C-methyl-D-erythritol <=> 2-C-Methyl-D-erythritol 2,4-cyclodiphosphate + CMP (R05637, EC 4.6.1.12). Catalysed by 2-C-methyl-D-erythritol 2,4-cyclodiphosphate synthase: ispF (HXW73_13480).
Step 6: 2-C-Methyl-D-erythritol 2,4-cyclodiphosphate => 1-Hydroxy-2-methyl-2-butenyl 4-diphosphate. 2-C-Methyl-D-erythritol 2,4-cyclodiphosphate + 2 Reduced ferredoxin <=> 1-Hydroxy-2-methyl-2-butenyl 4-diphosphate + H2O + 2 Oxidized ferredoxin (R08689, EC 1.17.7.1). Catalysed by (E)-4-hydroxy-3-methylbut-2-enyl-diphosphate synthase: ispG (HXW73_03045). Alternatively: 1-Hydroxy-2-methyl-2-butenyl 4-diphosphate + H2O + Oxidized flavodoxin <=> 2-C-Methyl-D-erythritol 2,4-cyclodiphosphate + Reduced flavodoxin (R10859, EC 1.17.7.3). Catalysed by (E)-4-hydroxy-3-methylbut-2-enyl-diphosphate synthase: ispG.
Step 7: 1-Hydroxy-2-methyl-2-butenyl 4-diphosphate => Isopentenyl diphosphate. 1-Hydroxy-2-methyl-2-butenyl 4-diphosphate + 2 Reduced ferredoxin + 2 H+ <=> Isopentenyl diphosphate + 2 Oxidized ferredoxin + H2O (R05884, EC 1.17.7.4). Catalysed by 4-hydroxy-3-methylbut-2-en-1-yl diphosphate reductase: ispH (HXW73_15060).
Step 8: Isopentenyl diphosphate <=> Dimethylallyl diphosphate. Reaction R01123. No gene is listed for this step.

C10-C20 isoprenoid biosynthesis, bacteria (module M00364, partly present):
Step 1: Dimethylallyl diphosphate + Isopentenyl diphosphate => Geranyl diphosphate. Dimethylallyl diphosphate + Isopentenyl diphosphate <=> Diphosphate + Geranyl diphosphate (R01658, EC 2.5.1.1). Catalysed by geranylgeranyl diphosphate synthase, type II: ispA (HXW73_16630).
Step 2: Geranyl diphosphate + Isopentenyl diphosphate => trans,trans-Farnesyl diphosphate. Geranyl diphosphate + Isopentenyl diphosphate <=> Diphosphate + trans,trans-Farnesyl diphosphate (R02003, EC 2.5.1.10). Catalysed by geranylgeranyl diphosphate synthase, type II: ispA.
Step 3: trans,trans-Farnesyl diphosphate + Isopentenyl diphosphate => Geranylgeranyl diphosphate. trans,trans-Farnesyl diphosphate + Isopentenyl diphosphate <=> Diphosphate + Geranylgeranyl diphosphate (R02061, EC 2.5.1.29). Catalysed by geranylgeranyl diphosphate synthase, type II: ispA.

Further reactions:
* Acetyl-CoA <=> Acetoacetyl-CoA. 2 Acetyl-CoA <=> CoA + Acetoacetyl-CoA (R00238, EC 2.3.1.9). Catalysed by acetyl-CoA C-acetyltransferase: HXW73_01530, bktB (HXW73_10980), HXW73_11065.
* trans-Anhydromevalonate 5-phosphate => Isopentenyl phosphate. trans-Anhydromevalonate 5-phosphate <=> Isopentenyl phosphate + CO2 (R12895, EC 4.1.1.126). Catalysed by flavin prenyltransferase: HXW73_10225.
* 1-Hydroxy-2-methyl-2-butenyl 4-diphosphate => Dimethylallyl diphosphate. Dimethylallyl diphosphate + 2 Oxidized ferredoxin + H2O <=> 1-Hydroxy-2-methyl-2-butenyl 4-diphosphate + 2 Reduced ferredoxin + 2 H+ (R08210, EC 1.17.7.4). Catalysed by 4-hydroxy-3-methylbut-2-en-1-yl diphosphate reductase: ispH.
* trans,trans-Farnesyl diphosphate => di-trans,poly-cis-Undecaprenyl diphosphate. trans,trans-Farnesyl diphosphate + 8 Isopentenyl diphosphate <=> di-trans,poly-cis-Undecaprenyl diphosphate + 8 Diphosphate (R06447, EC 2.5.1.31). Catalysed by undecaprenyl diphosphate synthase: uppS (HXW73_02485).
* trans,trans-Farnesyl diphosphate => all-trans-Octaprenyl diphosphate. trans,trans-Farnesyl diphosphate + 5 Isopentenyl diphosphate <=> all-trans-Octaprenyl diphosphate + 5 Diphosphate (R09248, EC 2.5.1.90). Catalysed by octaprenyl-diphosphate synthase: ispB (HXW73_01215).
